pfal_PDHapi_KO (Chenmengpin/computational-biology): Sphingomyelin and ceramide metabolism;Dolichol metabolism
Organism: Plasmodium falciparum 3D7
4 reactions and 1 gene.

- N-(octadecanoyl)-sphing-4-enine + UDPglucose -> N-(-9Z-octadecanoyl)-1-_-glucosyl-sphing-4-enine + H+ + UDP in the cytosol. ceramideglucosyltransferase, encoded by DPM1.
- N-(octadecanoyl)-sphing-4-enine + UDPglucose -> N-(octadecanoyl)-1-_-glucosyl-sphing-4-enine + H+ + UDP in the cytosol. UGCG 18 1 18 0 9z, encoded by DPM1.
- N-(tetracosanoyl)-sphing-4-enine + UDPglucose -> N-(tetracosanoyl)-1-_-glucosyl-sphing-4-enine + H+ + UDP in the cytosol. UGCG 18 1 24 0, encoded by DPM1.
- N-(hexadecanoyl)-sphing-4-enine + UDPglucose -> N-(hexadecanoyl)-1-_-glucosyl-sphing-4-enine + H+ + UDP in the cytosol. UGCG 18 1 16 0, encoded by DPM1.